output (mishakula-group/BioEMMA_article): mycolyl-arabinogalactan-peptidoglycan complex biosynthesis
Organism: an organism or community that the file does not name
4 reactions and 2 genes.

reaction | equation | compartment | EC | gene rule | PMID
UDPglucose 4-epimerase | UDP-glucose ⇌ UDP-galactose | cytosol | 5.1.3.2 | GJPNBCKF_00644 | -
UDP-D-galactopyranose furanomutase | UDP-galactose ⇌ UDP-D-galacto-1,4-furanose | cytosol | 5.4.99.9 | GJPNBCKF_03318 | -
UDP-N-acetyl-D-glucosamine 4-epimerase | UDP-N-acetylglucosamine ⇌ UDP-N-acetyl-D-galactosamine | cytosol | 5.1.3.2 | GJPNBCKF_00644 | -
dTDPglucose 4-epimerase | dTDPglucose ⇌ dTDP-galactose | cytosol | 5.1.3.2 | GJPNBCKF_00644 | -